Lightreactions in an organism or community that the file does not name (part 6 of 19)
Subsystem of Model Exported from COBRA Toolbox (emilpaulitz/PCM), a genome-scale metabolic model of an organism or community that the file does not name. It holds 502 reactions and 93 genes.

reaction | equation | compartment | EC | gene rule | PMID
photosystem II | 2 H2O, water [chloroplast] + 4 H+, proton [chloroplast] + 4 Photon [chloroplast] + 2 Plastoquinone-9 [chloroplast] + 0.00585607 prot_G00237 [chloroplast] + 0.0043989 prot_G00266 [chloroplast] + 0.00847227 prot_G00352 [chloroplast] + 0.00840804 prot_G00479 [chloroplast] + 0.00411388 prot_G00580 [chloroplast] + 0.00354605 prot_G00643 [chloroplast] + 0.00334461 prot_G00708 [chloroplast] + 0.00721216 prot_G01189 [chloroplast] + 0.0106338 prot_G01275 [chloroplast] + 0.0118793 prot_G01579 [chloroplast] + 0.0033811 prot_G01591 [chloroplast] + 0.011988 prot_G01631 [chloroplast] + 0.0254697 prot_G01636 [chloroplast] + 0.00878283 prot_G01652 [chloroplast] + 0.00342562 prot_P56779 [chloroplast] + 0.00150243 prot_P56781 [chloroplast] + 0.0025454 prot_P56782 [chloroplast] + 0.00239724 prot_P56790 [chloroplast] + 0.00163125 prot_P60129 [chloroplast] + 0.00139477 prot_P61839 [chloroplast] + 0.00161446 prot_P62095 [chloroplast] + 0.00152104 prot_P62100 [chloroplast] + 0.00138054 prot_P62109 [chloroplast] + 0.00172321 prot_P62113 [chloroplast] → O2, oxygen [chloroplast] + 4 H+, proton [thylakoidLumen] + 2 Plastoquinol-9 [chloroplast] | several | 1.10.3.9 | ATTul_0_CG10090 and ATTul_0_CG10260 and ATTul_0_CG10500 and ATTul_0_CG10600 and ATTul_0_CG10850 and ATTul_0_1G42870 and ATTul_0_1G60580 and ATTul_0_1G71310 and ATTul_0_2G14110 and ATTul_0_2G29660 and ATTul_0_2G29840 and ATTul_0_3G30210 and ATTul_0_4G28750 and ATTul_0_5G64820 and AtCg00070 and AtCg00080 and AtCg00220 and AtCg00300 and AtCg00550 and AtCg00560 and AtCg00570 and AtCg00580 and AtCg00690 and AtCg00700 | -
photosystem II | 2 H2O, water [chloroplast] + 4 H+, proton [chloroplast] + 4 Photon [chloroplast] + 2 Plastoquinone-9 [chloroplast] + 0.00585607 prot_G00237 [chloroplast] + 0.0043989 prot_G00266 [chloroplast] + 0.00847227 prot_G00352 [chloroplast] + 0.00851752 prot_G00360 [chloroplast] + 0.00411388 prot_G00580 [chloroplast] + 0.00354605 prot_G00643 [chloroplast] + 0.00334461 prot_G00708 [chloroplast] + 0.00747528 prot_G00957 [chloroplast] + 0.0106338 prot_G01275 [chloroplast] + 0.0118793 prot_G01579 [chloroplast] + 0.0033811 prot_G01591 [chloroplast] + 0.011988 prot_G01631 [chloroplast] + 0.0254697 prot_G01636 [chloroplast] + 0.00878283 prot_G01652 [chloroplast] + 0.00342562 prot_P56779 [chloroplast] + 0.00150243 prot_P56781 [chloroplast] + 0.0025454 prot_P56782 [chloroplast] + 0.00239724 prot_P56790 [chloroplast] + 0.00163125 prot_P60129 [chloroplast] + 0.00139477 prot_P61839 [chloroplast] + 0.00161446 prot_P62095 [chloroplast] + 0.00152104 prot_P62100 [chloroplast] + 0.00138054 prot_P62109 [chloroplast] + 0.00172321 prot_P62113 [chloroplast] → O2, oxygen [chloroplast] + 4 H+, proton [thylakoidLumen] + 2 Plastoquinol-9 [chloroplast] | several | 1.10.3.9 | ATTul_0_CG10090 and ATTul_0_CG10260 and ATTul_0_CG10500 and ATTul_0_CG10600 and ATTul_0_CG10850 and ATTul_0_1G15560 and ATTul_0_1G42870 and ATTul_0_1G60580 and ATTul_0_1G71310 and ATTul_0_2G14110 and ATTul_0_2G29660 and ATTul_0_3G30210 and ATTul_0_4G15100 and ATTul_0_5G64820 and AtCg00070 and AtCg00080 and AtCg00220 and AtCg00300 and AtCg00550 and AtCg00560 and AtCg00570 and AtCg00580 and AtCg00690 and AtCg00700 | -
photosystem II | 2 H2O, water [chloroplast] + 4 H+, proton [chloroplast] + 4 Photon [chloroplast] + 2 Plastoquinone-9 [chloroplast] + 0.00585607 prot_G00237 [chloroplast] + 0.0043989 prot_G00266 [chloroplast] + 0.00847227 prot_G00352 [chloroplast] + 0.00851752 prot_G00360 [chloroplast] + 0.00411388 prot_G00580 [chloroplast] + 0.00354605 prot_G00643 [chloroplast] + 0.00334461 prot_G00708 [chloroplast] + 0.00747528 prot_G00957 [chloroplast] + 0.0106338 prot_G01275 [chloroplast] + 0.0118793 prot_G01579 [chloroplast] + 0.0033811 prot_G01591 [chloroplast] + 0.011988 prot_G01631 [chloroplast] + 0.0115804 prot_G01647 [chloroplast] + 0.0170967 prot_G01665 [chloroplast] + 0.00342562 prot_P56779 [chloroplast] + 0.00150243 prot_P56781 [chloroplast] + 0.0025454 prot_P56782 [chloroplast] + 0.00239724 prot_P56790 [chloroplast] + 0.00163125 prot_P60129 [chloroplast] + 0.00139477 prot_P61839 [chloroplast] + 0.00161446 prot_P62095 [chloroplast] + 0.00152104 prot_P62100 [chloroplast] + 0.00138054 prot_P62109 [chloroplast] + 0.00172321 prot_P62113 [chloroplast] → O2, oxygen [chloroplast] + 4 H+, proton [thylakoidLumen] + 2 Plastoquinol-9 [chloroplast] | several | 1.10.3.9 | ATTul_0_CG10090 and ATTul_0_CG10100 and ATTul_0_CG10600 and ATTul_0_CG10660 and ATTul_0_CG10850 and ATTul_0_1G15560 and ATTul_0_1G42870 and ATTul_0_1G60580 and ATTul_0_1G71310 and ATTul_0_2G14110 and ATTul_0_2G29660 and ATTul_0_3G30210 and ATTul_0_4G15100 and ATTul_0_5G64820 and AtCg00070 and AtCg00080 and AtCg00220 and AtCg00300 and AtCg00550 and AtCg00560 and AtCg00570 and AtCg00580 and AtCg00690 and AtCg00700 | -
photosystem II | 2 H2O, water [chloroplast] + 4 H+, proton [chloroplast] + 4 Photon [chloroplast] + 2 Plastoquinone-9 [chloroplast] + 0.00585607 prot_G00237 [chloroplast] + 0.0043989 prot_G00266 [chloroplast] + 0.00847227 prot_G00352 [chloroplast] + 0.00851752 prot_G00360 [chloroplast] + 0.00411388 prot_G00580 [chloroplast] + 0.00354605 prot_G00643 [chloroplast] + 0.00334461 prot_G00708 [chloroplast] + 0.00747528 prot_G00957 [chloroplast] + 0.0106338 prot_G01275 [chloroplast] + 0.0118793 prot_G01579 [chloroplast] + 0.011988 prot_G01631 [chloroplast] + 0.0033811 prot_G01646 [chloroplast] + 0.0115804 prot_G01647 [chloroplast] + 0.0170967 prot_G01648 [chloroplast] + 0.00342562 prot_P56779 [chloroplast] + 0.00150243 prot_P56781 [chloroplast] + 0.0025454 prot_P56782 [chloroplast] + 0.00239724 prot_P56790 [chloroplast] + 0.00163125 prot_P60129 [chloroplast] + 0.00139477 prot_P61839 [chloroplast] + 0.00161446 prot_P62095 [chloroplast] + 0.00152104 prot_P62100 [chloroplast] + 0.00138054 prot_P62109 [chloroplast] + 0.00172321 prot_P62113 [chloroplast] → O2, oxygen [chloroplast] + 4 H+, proton [thylakoidLumen] + 2 Plastoquinol-9 [chloroplast] | several | 1.10.3.9 | ATTul_0_CG10090 and ATTul_0_CG10100 and ATTul_0_CG10590 and ATTul_0_CG10670 and ATTul_0_CG10850 and ATTul_0_1G15560 and ATTul_0_1G42870 and ATTul_0_1G60580 and ATTul_0_1G71310 and ATTul_0_2G14110 and ATTul_0_2G29660 and ATTul_0_3G30210 and ATTul_0_4G15100 and ATTul_0_5G64820 and AtCg00070 and AtCg00080 and AtCg00220 and AtCg00300 and AtCg00550 and AtCg00560 and AtCg00570 and AtCg00580 and AtCg00690 and AtCg00700 | -
photosystem II | 2 H2O, water [chloroplast] + 4 H+, proton [chloroplast] + 4 Photon [chloroplast] + 2 Plastoquinone-9 [chloroplast] + 0.00585607 prot_G00237 [chloroplast] + 0.0043989 prot_G00266 [chloroplast] + 0.00847227 prot_G00352 [chloroplast] + 0.00851752 prot_G00360 [chloroplast] + 0.00411388 prot_G00580 [chloroplast] + 0.00354605 prot_G00643 [chloroplast] + 0.00334461 prot_G00708 [chloroplast] + 0.00747528 prot_G00957 [chloroplast] + 0.0106338 prot_G01275 [chloroplast] + 0.0254697 prot_G01577 [chloroplast] + 0.0118793 prot_G01579 [chloroplast] + 0.011988 prot_G01631 [chloroplast] + 0.0033811 prot_G01646 [chloroplast] + 0.00878283 prot_G01652 [chloroplast] + 0.00342562 prot_P56779 [chloroplast] + 0.00150243 prot_P56781 [chloroplast] + 0.0025454 prot_P56782 [chloroplast] + 0.00239724 prot_P56790 [chloroplast] + 0.00163125 prot_P60129 [chloroplast] + 0.00139477 prot_P61839 [chloroplast] + 0.00161446 prot_P62095 [chloroplast] + 0.00152104 prot_P62100 [chloroplast] + 0.00138054 prot_P62109 [chloroplast] + 0.00172321 prot_P62113 [chloroplast] → O2, oxygen [chloroplast] + 4 H+, proton [thylakoidLumen] + 2 Plastoquinol-9 [chloroplast] | several | 1.10.3.9 | ATTul_0_CG10090 and ATTul_0_CG10180 and ATTul_0_CG10500 and ATTul_0_CG10670 and ATTul_0_CG10850 and ATTul_0_1G15560 and ATTul_0_1G42870 and ATTul_0_1G60580 and ATTul_0_1G71310 and ATTul_0_2G14110 and ATTul_0_2G29660 and ATTul_0_3G30210 and ATTul_0_4G15100 and ATTul_0_5G64820 and AtCg00070 and AtCg00080 and AtCg00220 and AtCg00300 and AtCg00550 and AtCg00560 and AtCg00570 and AtCg00580 and AtCg00690 and AtCg00700 | -
photosystem II | 2 H2O, water [chloroplast] + 4 H+, proton [chloroplast] + 4 Photon [chloroplast] + 2 Plastoquinone-9 [chloroplast] + 0.00585607 prot_G00237 [chloroplast] + 0.0043989 prot_G00266 [chloroplast] + 0.00847227 prot_G00352 [chloroplast] + 0.00851752 prot_G00360 [chloroplast] + 0.00411388 prot_G00580 [chloroplast] + 0.00354605 prot_G00643 [chloroplast] + 0.00334461 prot_G00708 [chloroplast] + 0.00747528 prot_G00957 [chloroplast] + 0.0106338 prot_G01275 [chloroplast] + 0.0118793 prot_G01579 [chloroplast] + 0.0033811 prot_G01591 [chloroplast] + 0.011988 prot_G01631 [chloroplast] + 0.0115804 prot_G01647 [chloroplast] + 0.0170967 prot_G01648 [chloroplast] + 0.00342562 prot_P56779 [chloroplast] + 0.00150243 prot_P56781 [chloroplast] + 0.0025454 prot_P56782 [chloroplast] + 0.00239724 prot_P56790 [chloroplast] + 0.00163125 prot_P60129 [chloroplast] + 0.00139477 prot_P61839 [chloroplast] + 0.00161446 prot_P62095 [chloroplast] + 0.00152104 prot_P62100 [chloroplast] + 0.00138054 prot_P62109 [chloroplast] + 0.00172321 prot_P62113 [chloroplast] → O2, oxygen [chloroplast] + 4 H+, proton [thylakoidLumen] + 2 Plastoquinol-9 [chloroplast] | several | 1.10.3.9 | ATTul_0_CG10090 and ATTul_0_CG10100 and ATTul_0_CG10590 and ATTul_0_CG10600 and ATTul_0_CG10850 and ATTul_0_1G15560 and ATTul_0_1G42870 and ATTul_0_1G60580 and ATTul_0_1G71310 and ATTul_0_2G14110 and ATTul_0_2G29660 and ATTul_0_3G30210 and ATTul_0_4G15100 and ATTul_0_5G64820 and AtCg00070 and AtCg00080 and AtCg00220 and AtCg00300 and AtCg00550 and AtCg00560 and AtCg00570 and AtCg00580 and AtCg00690 and AtCg00700 | -
photosystem II | 2 H2O, water [chloroplast] + 4 H+, proton [chloroplast] + 4 Photon [chloroplast] + 2 Plastoquinone-9 [chloroplast] + 0.00585607 prot_G00237 [chloroplast] + 0.0043989 prot_G00266 [chloroplast] + 0.00847227 prot_G00352 [chloroplast] + 0.00851752 prot_G00360 [chloroplast] + 0.00411388 prot_G00580 [chloroplast] + 0.00354605 prot_G00643 [chloroplast] + 0.00334461 prot_G00708 [chloroplast] + 0.00747528 prot_G00957 [chloroplast] + 0.0106338 prot_G01275 [chloroplast] + 0.0254697 prot_G01577 [chloroplast] + 0.0118793 prot_G01579 [chloroplast] + 0.0033811 prot_G01591 [chloroplast] + 0.011988 prot_G01631 [chloroplast] + 0.00878283 prot_G01652 [chloroplast] + 0.00342562 prot_P56779 [chloroplast] + 0.00150243 prot_P56781 [chloroplast] + 0.0025454 prot_P56782 [chloroplast] + 0.00239724 prot_P56790 [chloroplast] + 0.00163125 prot_P60129 [chloroplast] + 0.00139477 prot_P61839 [chloroplast] + 0.00161446 prot_P62095 [chloroplast] + 0.00152104 prot_P62100 [chloroplast] + 0.00138054 prot_P62109 [chloroplast] + 0.00172321 prot_P62113 [chloroplast] → O2, oxygen [chloroplast] + 4 H+, proton [thylakoidLumen] + 2 Plastoquinol-9 [chloroplast] | several | 1.10.3.9 | ATTul_0_CG10090 and ATTul_0_CG10180 and ATTul_0_CG10500 and ATTul_0_CG10600 and ATTul_0_CG10850 and ATTul_0_1G15560 and ATTul_0_1G42870 and ATTul_0_1G60580 and ATTul_0_1G71310 and ATTul_0_2G14110 and ATTul_0_2G29660 and ATTul_0_3G30210 and ATTul_0_4G15100 and ATTul_0_5G64820 and AtCg00070 and AtCg00080 and AtCg00220 and AtCg00300 and AtCg00550 and AtCg00560 and AtCg00570 and AtCg00580 and AtCg00690 and AtCg00700 | -
photosystem II | 2 H2O, water [chloroplast] + 4 H+, proton [chloroplast] + 4 Photon [chloroplast] + 2 Plastoquinone-9 [chloroplast] + 0.00585607 prot_G00237 [chloroplast] + 0.0043989 prot_G00266 [chloroplast] + 0.00847227 prot_G00352 [chloroplast] + 0.00851752 prot_G00360 [chloroplast] + 0.00411388 prot_G00580 [chloroplast] + 0.00354605 prot_G00643 [chloroplast] + 0.00334461 prot_G00708 [chloroplast] + 0.00747528 prot_G00957 [chloroplast] + 0.0106338 prot_G01275 [chloroplast] + 0.0118793 prot_G01579 [chloroplast] + 0.011988 prot_G01631 [chloroplast] + 0.0033811 prot_G01646 [chloroplast] + 0.0115804 prot_G01647 [chloroplast] + 0.00878283 prot_G01652 [chloroplast] + 0.00342562 prot_P56779 [chloroplast] + 0.00150243 prot_P56781 [chloroplast] + 0.0025454 prot_P56782 [chloroplast] + 0.00239724 prot_P56790 [chloroplast] + 0.00163125 prot_P60129 [chloroplast] + 0.00139477 prot_P61839 [chloroplast] + 0.00161446 prot_P62095 [chloroplast] + 0.00152104 prot_P62100 [chloroplast] + 0.00138054 prot_P62109 [chloroplast] + 0.00172321 prot_P62113 [chloroplast] → O2, oxygen [chloroplast] + 4 H+, proton [thylakoidLumen] + 2 Plastoquinol-9 [chloroplast] | several | 1.10.3.9 | ATTul_0_CG10090 and ATTul_0_CG10100 and ATTul_0_CG10500 and ATTul_0_CG10670 and ATTul_0_CG10850 and ATTul_0_1G15560 and ATTul_0_1G42870 and ATTul_0_1G60580 and ATTul_0_1G71310 and ATTul_0_2G14110 and ATTul_0_2G29660 and ATTul_0_3G30210 and ATTul_0_4G15100 and ATTul_0_5G64820 and AtCg00070 and AtCg00080 and AtCg00220 and AtCg00300 and AtCg00550 and AtCg00560 and AtCg00570 and AtCg00580 and AtCg00690 and AtCg00700 | -
photosystem II | 2 H2O, water [chloroplast] + 4 H+, proton [chloroplast] + 4 Photon [chloroplast] + 2 Plastoquinone-9 [chloroplast] + 0.00585607 prot_G00237 [chloroplast] + 0.0043989 prot_G00266 [chloroplast] + 0.00847227 prot_G00352 [chloroplast] + 0.00851752 prot_G00360 [chloroplast] + 0.00411388 prot_G00580 [chloroplast] + 0.00354605 prot_G00643 [chloroplast] + 0.00334461 prot_G00708 [chloroplast] + 0.00747528 prot_G00957 [chloroplast] + 0.0106338 prot_G01275 [chloroplast] + 0.0118793 prot_G01579 [chloroplast] + 0.0033811 prot_G01591 [chloroplast] + 0.011988 prot_G01631 [chloroplast] + 0.0115804 prot_G01647 [chloroplast] + 0.00878283 prot_G01652 [chloroplast] + 0.00342562 prot_P56779 [chloroplast] + 0.00150243 prot_P56781 [chloroplast] + 0.0025454 prot_P56782 [chloroplast] + 0.00239724 prot_P56790 [chloroplast] + 0.00163125 prot_P60129 [chloroplast] + 0.00139477 prot_P61839 [chloroplast] + 0.00161446 prot_P62095 [chloroplast] + 0.00152104 prot_P62100 [chloroplast] + 0.00138054 prot_P62109 [chloroplast] + 0.00172321 prot_P62113 [chloroplast] → O2, oxygen [chloroplast] + 4 H+, proton [thylakoidLumen] + 2 Plastoquinol-9 [chloroplast] | several | 1.10.3.9 | ATTul_0_CG10090 and ATTul_0_CG10100 and ATTul_0_CG10500 and ATTul_0_CG10600 and ATTul_0_CG10850 and ATTul_0_1G15560 and ATTul_0_1G42870 and ATTul_0_1G60580 and ATTul_0_1G71310 and ATTul_0_2G14110 and ATTul_0_2G29660 and ATTul_0_3G30210 and ATTul_0_4G15100 and ATTul_0_5G64820 and AtCg00070 and AtCg00080 and AtCg00220 and AtCg00300 and AtCg00550 and AtCg00560 and AtCg00570 and AtCg00580 and AtCg00690 and AtCg00700 | -
photosystem II | 2 H2O, water [chloroplast] + 4 H+, proton [chloroplast] + 4 Photon [chloroplast] + 2 Plastoquinone-9 [chloroplast] + 0.00585607 prot_G00237 [chloroplast] + 0.0043989 prot_G00266 [chloroplast] + 0.00847227 prot_G00352 [chloroplast] + 0.00851752 prot_G00360 [chloroplast] + 0.00411388 prot_G00580 [chloroplast] + 0.00354605 prot_G00643 [chloroplast] + 0.00334461 prot_G00708 [chloroplast] + 0.00747528 prot_G00957 [chloroplast] + 0.0106338 prot_G01275 [chloroplast] + 0.0254697 prot_G01604 [chloroplast] + 0.011988 prot_G01631 [chloroplast] + 0.0033811 prot_G01646 [chloroplast] + 0.0118793 prot_G01658 [chloroplast] + 0.0170967 prot_G01665 [chloroplast] + 0.00342562 prot_P56779 [chloroplast] + 0.00150243 prot_P56781 [chloroplast] + 0.0025454 prot_P56782 [chloroplast] + 0.00239724 prot_P56790 [chloroplast] + 0.00163125 prot_P60129 [chloroplast] + 0.00139477 prot_P61839 [chloroplast] + 0.00161446 prot_P62095 [chloroplast] + 0.00152104 prot_P62100 [chloroplast] + 0.00138054 prot_P62109 [chloroplast] + 0.00172321 prot_P62113 [chloroplast] → O2, oxygen [chloroplast] + 4 H+, proton [thylakoidLumen] + 2 Plastoquinol-9 [chloroplast] | several | 1.10.3.9 | ATTul_0_CG10040 and ATTul_0_CG10090 and ATTul_0_CG10360 and ATTul_0_CG10660 and ATTul_0_CG10670 and ATTul_0_1G15560 and ATTul_0_1G42870 and ATTul_0_1G60580 and ATTul_0_1G71310 and ATTul_0_2G14110 and ATTul_0_2G29660 and ATTul_0_3G30210 and ATTul_0_4G15100 and ATTul_0_5G64820 and AtCg00070 and AtCg00080 and AtCg00220 and AtCg00300 and AtCg00550 and AtCg00560 and AtCg00570 and AtCg00580 and AtCg00690 and AtCg00700 | -
photosystem II | 2 H2O, water [chloroplast] + 4 H+, proton [chloroplast] + 4 Photon [chloroplast] + 2 Plastoquinone-9 [chloroplast] + 0.00585607 prot_G00237 [chloroplast] + 0.0043989 prot_G00266 [chloroplast] + 0.00847227 prot_G00352 [chloroplast] + 0.00851752 prot_G00360 [chloroplast] + 0.00411388 prot_G00580 [chloroplast] + 0.00354605 prot_G00643 [chloroplast] + 0.00334461 prot_G00708 [chloroplast] + 0.00747528 prot_G00957 [chloroplast] + 0.0106338 prot_G01275 [chloroplast] + 0.0033811 prot_G01591 [chloroplast] + 0.0254697 prot_G01604 [chloroplast] + 0.011988 prot_G01631 [chloroplast] + 0.0118793 prot_G01658 [chloroplast] + 0.0170967 prot_G01665 [chloroplast] + 0.00342562 prot_P56779 [chloroplast] + 0.00150243 prot_P56781 [chloroplast] + 0.0025454 prot_P56782 [chloroplast] + 0.00239724 prot_P56790 [chloroplast] + 0.00163125 prot_P60129 [chloroplast] + 0.00139477 prot_P61839 [chloroplast] + 0.00161446 prot_P62095 [chloroplast] + 0.00152104 prot_P62100 [chloroplast] + 0.00138054 prot_P62109 [chloroplast] + 0.00172321 prot_P62113 [chloroplast] → O2, oxygen [chloroplast] + 4 H+, proton [thylakoidLumen] + 2 Plastoquinol-9 [chloroplast] | several | 1.10.3.9 | ATTul_0_CG10040 and ATTul_0_CG10090 and ATTul_0_CG10360 and ATTul_0_CG10600 and ATTul_0_CG10660 and ATTul_0_1G15560 and ATTul_0_1G42870 and ATTul_0_1G60580 and ATTul_0_1G71310 and ATTul_0_2G14110 and ATTul_0_2G29660 and ATTul_0_3G30210 and ATTul_0_4G15100 and ATTul_0_5G64820 and AtCg00070 and AtCg00080 and AtCg00220 and AtCg00300 and AtCg00550 and AtCg00560 and AtCg00570 and AtCg00580 and AtCg00690 and AtCg00700 | -
photosystem II | 2 H2O, water [chloroplast] + 4 H+, proton [chloroplast] + 4 Photon [chloroplast] + 2 Plastoquinone-9 [chloroplast] + 0.00585607 prot_G00237 [chloroplast] + 0.0043989 prot_G00266 [chloroplast] + 0.00847227 prot_G00352 [chloroplast] + 0.00840804 prot_G00479 [chloroplast] + 0.00411388 prot_G00580 [chloroplast] + 0.00354605 prot_G00643 [chloroplast] + 0.00334461 prot_G00708 [chloroplast] + 0.00721216 prot_G01189 [chloroplast] + 0.0106338 prot_G01275 [chloroplast] + 0.0118793 prot_G01579 [chloroplast] + 0.0033811 prot_G01591 [chloroplast] + 0.011988 prot_G01631 [chloroplast] + 0.0115804 prot_G01647 [chloroplast] + 0.0170967 prot_G01665 [chloroplast] + 0.00342562 prot_P56779 [chloroplast] + 0.00150243 prot_P56781 [chloroplast] + 0.0025454 prot_P56782 [chloroplast] + 0.00239724 prot_P56790 [chloroplast] + 0.00163125 prot_P60129 [chloroplast] + 0.00139477 prot_P61839 [chloroplast] + 0.00161446 prot_P62095 [chloroplast] + 0.00152104 prot_P62100 [chloroplast] + 0.00138054 prot_P62109 [chloroplast] + 0.00172321 prot_P62113 [chloroplast] → O2, oxygen [chloroplast] + 4 H+, proton [thylakoidLumen] + 2 Plastoquinol-9 [chloroplast] | several | 1.10.3.9 | ATTul_0_CG10090 and ATTul_0_CG10100 and ATTul_0_CG10600 and ATTul_0_CG10660 and ATTul_0_CG10850 and ATTul_0_1G42870 and ATTul_0_1G60580 and ATTul_0_1G71310 and ATTul_0_2G14110 and ATTul_0_2G29660 and ATTul_0_2G29840 and ATTul_0_3G30210 and ATTul_0_4G28750 and ATTul_0_5G64820 and AtCg00070 and AtCg00080 and AtCg00220 and AtCg00300 and AtCg00550 and AtCg00560 and AtCg00570 and AtCg00580 and AtCg00690 and AtCg00700 | -
photosystem II | 2 H2O, water [chloroplast] + 4 H+, proton [chloroplast] + 4 Photon [chloroplast] + 2 Plastoquinone-9 [chloroplast] + 0.00585607 prot_G00237 [chloroplast] + 0.0043989 prot_G00266 [chloroplast] + 0.00847227 prot_G00352 [chloroplast] + 0.00851752 prot_G00360 [chloroplast] + 0.00411388 prot_G00580 [chloroplast] + 0.00354605 prot_G00643 [chloroplast] + 0.00334461 prot_G00708 [chloroplast] + 0.00747528 prot_G00957 [chloroplast] + 0.0106338 prot_G01275 [chloroplast] + 0.0254697 prot_G01604 [chloroplast] + 0.011988 prot_G01631 [chloroplast] + 0.0033811 prot_G01646 [chloroplast] + 0.0170967 prot_G01648 [chloroplast] + 0.0118793 prot_G01658 [chloroplast] + 0.00342562 prot_P56779 [chloroplast] + 0.00150243 prot_P56781 [chloroplast] + 0.0025454 prot_P56782 [chloroplast] + 0.00239724 prot_P56790 [chloroplast] + 0.00163125 prot_P60129 [chloroplast] + 0.00139477 prot_P61839 [chloroplast] + 0.00161446 prot_P62095 [chloroplast] + 0.00152104 prot_P62100 [chloroplast] + 0.00138054 prot_P62109 [chloroplast] + 0.00172321 prot_P62113 [chloroplast] → O2, oxygen [chloroplast] + 4 H+, proton [thylakoidLumen] + 2 Plastoquinol-9 [chloroplast] | several | 1.10.3.9 | ATTul_0_CG10040 and ATTul_0_CG10090 and ATTul_0_CG10360 and ATTul_0_CG10590 and ATTul_0_CG10670 and ATTul_0_1G15560 and ATTul_0_1G42870 and ATTul_0_1G60580 and ATTul_0_1G71310 and ATTul_0_2G14110 and ATTul_0_2G29660 and ATTul_0_3G30210 and ATTul_0_4G15100 and ATTul_0_5G64820 and AtCg00070 and AtCg00080 and AtCg00220 and AtCg00300 and AtCg00550 and AtCg00560 and AtCg00570 and AtCg00580 and AtCg00690 and AtCg00700 | -
photosystem II | 2 H2O, water [chloroplast] + 4 H+, proton [chloroplast] + 4 Photon [chloroplast] + 2 Plastoquinone-9 [chloroplast] + 0.00585607 prot_G00237 [chloroplast] + 0.0043989 prot_G00266 [chloroplast] + 0.00847227 prot_G00352 [chloroplast] + 0.00851752 prot_G00360 [chloroplast] + 0.00411388 prot_G00580 [chloroplast] + 0.00354605 prot_G00643 [chloroplast] + 0.00334461 prot_G00708 [chloroplast] + 0.00747528 prot_G00957 [chloroplast] + 0.0106338 prot_G01275 [chloroplast] + 0.011988 prot_G01631 [chloroplast] + 0.0254697 prot_G01636 [chloroplast] + 0.0033811 prot_G01646 [chloroplast] + 0.0118793 prot_G01658 [chloroplast] + 0.0170967 prot_G01665 [chloroplast] + 0.00342562 prot_P56779 [chloroplast] + 0.00150243 prot_P56781 [chloroplast] + 0.0025454 prot_P56782 [chloroplast] + 0.00239724 prot_P56790 [chloroplast] + 0.00163125 prot_P60129 [chloroplast] + 0.00139477 prot_P61839 [chloroplast] + 0.00161446 prot_P62095 [chloroplast] + 0.00152104 prot_P62100 [chloroplast] + 0.00138054 prot_P62109 [chloroplast] + 0.00172321 prot_P62113 [chloroplast] → O2, oxygen [chloroplast] + 4 H+, proton [thylakoidLumen] + 2 Plastoquinol-9 [chloroplast] | several | 1.10.3.9 | ATTul_0_CG10040 and ATTul_0_CG10090 and ATTul_0_CG10260 and ATTul_0_CG10660 and ATTul_0_CG10670 and ATTul_0_1G15560 and ATTul_0_1G42870 and ATTul_0_1G60580 and ATTul_0_1G71310 and ATTul_0_2G14110 and ATTul_0_2G29660 and ATTul_0_3G30210 and ATTul_0_4G15100 and ATTul_0_5G64820 and AtCg00070 and AtCg00080 and AtCg00220 and AtCg00300 and AtCg00550 and AtCg00560 and AtCg00570 and AtCg00580 and AtCg00690 and AtCg00700 | -
photosystem II | 2 H2O, water [chloroplast] + 4 H+, proton [chloroplast] + 4 Photon [chloroplast] + 2 Plastoquinone-9 [chloroplast] + 0.00585607 prot_G00237 [chloroplast] + 0.0043989 prot_G00266 [chloroplast] + 0.00847227 prot_G00352 [chloroplast] + 0.00851752 prot_G00360 [chloroplast] + 0.00411388 prot_G00580 [chloroplast] + 0.00354605 prot_G00643 [chloroplast] + 0.00334461 prot_G00708 [chloroplast] + 0.00747528 prot_G00957 [chloroplast] + 0.0106338 prot_G01275 [chloroplast] + 0.0033811 prot_G01591 [chloroplast] + 0.0254697 prot_G01604 [chloroplast] + 0.011988 prot_G01631 [chloroplast] + 0.0170967 prot_G01648 [chloroplast] + 0.0118793 prot_G01658 [chloroplast] + 0.00342562 prot_P56779 [chloroplast] + 0.00150243 prot_P56781 [chloroplast] + 0.0025454 prot_P56782 [chloroplast] + 0.00239724 prot_P56790 [chloroplast] + 0.00163125 prot_P60129 [chloroplast] + 0.00139477 prot_P61839 [chloroplast] + 0.00161446 prot_P62095 [chloroplast] + 0.00152104 prot_P62100 [chloroplast] + 0.00138054 prot_P62109 [chloroplast] + 0.00172321 prot_P62113 [chloroplast] → O2, oxygen [chloroplast] + 4 H+, proton [thylakoidLumen] + 2 Plastoquinol-9 [chloroplast] | several | 1.10.3.9 | ATTul_0_CG10040 and ATTul_0_CG10090 and ATTul_0_CG10360 and ATTul_0_CG10590 and ATTul_0_CG10600 and ATTul_0_1G15560 and ATTul_0_1G42870 and ATTul_0_1G60580 and ATTul_0_1G71310 and ATTul_0_2G14110 and ATTul_0_2G29660 and ATTul_0_3G30210 and ATTul_0_4G15100 and ATTul_0_5G64820 and AtCg00070 and AtCg00080 and AtCg00220 and AtCg00300 and AtCg00550 and AtCg00560 and AtCg00570 and AtCg00580 and AtCg00690 and AtCg00700 | -
photosystem II | 2 H2O, water [chloroplast] + 4 H+, proton [chloroplast] + 4 Photon [chloroplast] + 2 Plastoquinone-9 [chloroplast] + 0.00585607 prot_G00237 [chloroplast] + 0.0043989 prot_G00266 [chloroplast] + 0.00847227 prot_G00352 [chloroplast] + 0.00851752 prot_G00360 [chloroplast] + 0.00411388 prot_G00580 [chloroplast] + 0.00354605 prot_G00643 [chloroplast] + 0.00334461 prot_G00708 [chloroplast] + 0.00747528 prot_G00957 [chloroplast] + 0.0106338 prot_G01275 [chloroplast] + 0.0254697 prot_G01604 [chloroplast] + 0.011988 prot_G01631 [chloroplast] + 0.0033811 prot_G01646 [chloroplast] + 0.00878283 prot_G01652 [chloroplast] + 0.0118793 prot_G01658 [chloroplast] + 0.00342562 prot_P56779 [chloroplast] + 0.00150243 prot_P56781 [chloroplast] + 0.0025454 prot_P56782 [chloroplast] + 0.00239724 prot_P56790 [chloroplast] + 0.00163125 prot_P60129 [chloroplast] + 0.00139477 prot_P61839 [chloroplast] + 0.00161446 prot_P62095 [chloroplast] + 0.00152104 prot_P62100 [chloroplast] + 0.00138054 prot_P62109 [chloroplast] + 0.00172321 prot_P62113 [chloroplast] → O2, oxygen [chloroplast] + 4 H+, proton [thylakoidLumen] + 2 Plastoquinol-9 [chloroplast] | several | 1.10.3.9 | ATTul_0_CG10040 and ATTul_0_CG10090 and ATTul_0_CG10360 and ATTul_0_CG10500 and ATTul_0_CG10670 and ATTul_0_1G15560 and ATTul_0_1G42870 and ATTul_0_1G60580 and ATTul_0_1G71310 and ATTul_0_2G14110 and ATTul_0_2G29660 and ATTul_0_3G30210 and ATTul_0_4G15100 and ATTul_0_5G64820 and AtCg00070 and AtCg00080 and AtCg00220 and AtCg00300 and AtCg00550 and AtCg00560 and AtCg00570 and AtCg00580 and AtCg00690 and AtCg00700 | -
photosystem II | 2 H2O, water [chloroplast] + 4 H+, proton [chloroplast] + 4 Photon [chloroplast] + 2 Plastoquinone-9 [chloroplast] + 0.00585607 prot_G00237 [chloroplast] + 0.0043989 prot_G00266 [chloroplast] + 0.00847227 prot_G00352 [chloroplast] + 0.00851752 prot_G00360 [chloroplast] + 0.00411388 prot_G00580 [chloroplast] + 0.00354605 prot_G00643 [chloroplast] + 0.00334461 prot_G00708 [chloroplast] + 0.00747528 prot_G00957 [chloroplast] + 0.0106338 prot_G01275 [chloroplast] + 0.0033811 prot_G01591 [chloroplast] + 0.011988 prot_G01631 [chloroplast] + 0.0254697 prot_G01636 [chloroplast] + 0.0118793 prot_G01658 [chloroplast] + 0.0170967 prot_G01665 [chloroplast] + 0.00342562 prot_P56779 [chloroplast] + 0.00150243 prot_P56781 [chloroplast] + 0.0025454 prot_P56782 [chloroplast] + 0.00239724 prot_P56790 [chloroplast] + 0.00163125 prot_P60129 [chloroplast] + 0.00139477 prot_P61839 [chloroplast] + 0.00161446 prot_P62095 [chloroplast] + 0.00152104 prot_P62100 [chloroplast] + 0.00138054 prot_P62109 [chloroplast] + 0.00172321 prot_P62113 [chloroplast] → O2, oxygen [chloroplast] + 4 H+, proton [thylakoidLumen] + 2 Plastoquinol-9 [chloroplast] | several | 1.10.3.9 | ATTul_0_CG10040 and ATTul_0_CG10090 and ATTul_0_CG10260 and ATTul_0_CG10600 and ATTul_0_CG10660 and ATTul_0_1G15560 and ATTul_0_1G42870 and ATTul_0_1G60580 and ATTul_0_1G71310 and ATTul_0_2G14110 and ATTul_0_2G29660 and ATTul_0_3G30210 and ATTul_0_4G15100 and ATTul_0_5G64820 and AtCg00070 and AtCg00080 and AtCg00220 and AtCg00300 and AtCg00550 and AtCg00560 and AtCg00570 and AtCg00580 and AtCg00690 and AtCg00700 | -
photosystem II | 2 H2O, water [chloroplast] + 4 H+, proton [chloroplast] + 4 Photon [chloroplast] + 2 Plastoquinone-9 [chloroplast] + 0.00585607 prot_G00237 [chloroplast] + 0.0043989 prot_G00266 [chloroplast] + 0.00847227 prot_G00352 [chloroplast] + 0.00851752 prot_G00360 [chloroplast] + 0.00411388 prot_G00580 [chloroplast] + 0.00354605 prot_G00643 [chloroplast] + 0.00334461 prot_G00708 [chloroplast] + 0.00747528 prot_G00957 [chloroplast] + 0.0106338 prot_G01275 [chloroplast] + 0.011988 prot_G01631 [chloroplast] + 0.0254697 prot_G01636 [chloroplast] + 0.0033811 prot_G01646 [chloroplast] + 0.0170967 prot_G01648 [chloroplast] + 0.0118793 prot_G01658 [chloroplast] + 0.00342562 prot_P56779 [chloroplast] + 0.00150243 prot_P56781 [chloroplast] + 0.0025454 prot_P56782 [chloroplast] + 0.00239724 prot_P56790 [chloroplast] + 0.00163125 prot_P60129 [chloroplast] + 0.00139477 prot_P61839 [chloroplast] + 0.00161446 prot_P62095 [chloroplast] + 0.00152104 prot_P62100 [chloroplast] + 0.00138054 prot_P62109 [chloroplast] + 0.00172321 prot_P62113 [chloroplast] → O2, oxygen [chloroplast] + 4 H+, proton [thylakoidLumen] + 2 Plastoquinol-9 [chloroplast] | several | 1.10.3.9 | ATTul_0_CG10040 and ATTul_0_CG10090 and ATTul_0_CG10260 and ATTul_0_CG10590 and ATTul_0_CG10670 and ATTul_0_1G15560 and ATTul_0_1G42870 and ATTul_0_1G60580 and ATTul_0_1G71310 and ATTul_0_2G14110 and ATTul_0_2G29660 and ATTul_0_3G30210 and ATTul_0_4G15100 and ATTul_0_5G64820 and AtCg00070 and AtCg00080 and AtCg00220 and AtCg00300 and AtCg00550 and AtCg00560 and AtCg00570 and AtCg00580 and AtCg00690 and AtCg00700 | -
photosystem II | 2 H2O, water [chloroplast] + 4 H+, proton [chloroplast] + 4 Photon [chloroplast] + 2 Plastoquinone-9 [chloroplast] + 0.00585607 prot_G00237 [chloroplast] + 0.0043989 prot_G00266 [chloroplast] + 0.00847227 prot_G00352 [chloroplast] + 0.00851752 prot_G00360 [chloroplast] + 0.00411388 prot_G00580 [chloroplast] + 0.00354605 prot_G00643 [chloroplast] + 0.00334461 prot_G00708 [chloroplast] + 0.00747528 prot_G00957 [chloroplast] + 0.0106338 prot_G01275 [chloroplast] + 0.0254697 prot_G01577 [chloroplast] + 0.011988 prot_G01631 [chloroplast] + 0.0033811 prot_G01646 [chloroplast] + 0.0118793 prot_G01658 [chloroplast] + 0.0170967 prot_G01665 [chloroplast] + 0.00342562 prot_P56779 [chloroplast] + 0.00150243 prot_P56781 [chloroplast] + 0.0025454 prot_P56782 [chloroplast] + 0.00239724 prot_P56790 [chloroplast] + 0.00163125 prot_P60129 [chloroplast] + 0.00139477 prot_P61839 [chloroplast] + 0.00161446 prot_P62095 [chloroplast] + 0.00152104 prot_P62100 [chloroplast] + 0.00138054 prot_P62109 [chloroplast] + 0.00172321 prot_P62113 [chloroplast] → O2, oxygen [chloroplast] + 4 H+, proton [thylakoidLumen] + 2 Plastoquinol-9 [chloroplast] | several | 1.10.3.9 | ATTul_0_CG10040 and ATTul_0_CG10090 and ATTul_0_CG10180 and ATTul_0_CG10660 and ATTul_0_CG10670 and ATTul_0_1G15560 and ATTul_0_1G42870 and ATTul_0_1G60580 and ATTul_0_1G71310 and ATTul_0_2G14110 and ATTul_0_2G29660 and ATTul_0_3G30210 and ATTul_0_4G15100 and ATTul_0_5G64820 and AtCg00070 and AtCg00080 and AtCg00220 and AtCg00300 and AtCg00550 and AtCg00560 and AtCg00570 and AtCg00580 and AtCg00690 and AtCg00700 | -
photosystem II | 2 H2O, water [chloroplast] + 4 H+, proton [chloroplast] + 4 Photon [chloroplast] + 2 Plastoquinone-9 [chloroplast] + 0.00585607 prot_G00237 [chloroplast] + 0.0043989 prot_G00266 [chloroplast] + 0.00847227 prot_G00352 [chloroplast] + 0.00851752 prot_G00360 [chloroplast] + 0.00411388 prot_G00580 [chloroplast] + 0.00354605 prot_G00643 [chloroplast] + 0.00334461 prot_G00708 [chloroplast] + 0.00747528 prot_G00957 [chloroplast] + 0.0106338 prot_G01275 [chloroplast] + 0.0033811 prot_G01591 [chloroplast] + 0.0254697 prot_G01604 [chloroplast] + 0.011988 prot_G01631 [chloroplast] + 0.00878283 prot_G01652 [chloroplast] + 0.0118793 prot_G01658 [chloroplast] + 0.00342562 prot_P56779 [chloroplast] + 0.00150243 prot_P56781 [chloroplast] + 0.0025454 prot_P56782 [chloroplast] + 0.00239724 prot_P56790 [chloroplast] + 0.00163125 prot_P60129 [chloroplast] + 0.00139477 prot_P61839 [chloroplast] + 0.00161446 prot_P62095 [chloroplast] + 0.00152104 prot_P62100 [chloroplast] + 0.00138054 prot_P62109 [chloroplast] + 0.00172321 prot_P62113 [chloroplast] → O2, oxygen [chloroplast] + 4 H+, proton [thylakoidLumen] + 2 Plastoquinol-9 [chloroplast] | several | 1.10.3.9 | ATTul_0_CG10040 and ATTul_0_CG10090 and ATTul_0_CG10360 and ATTul_0_CG10500 and ATTul_0_CG10600 and ATTul_0_1G15560 and ATTul_0_1G42870 and ATTul_0_1G60580 and ATTul_0_1G71310 and ATTul_0_2G14110 and ATTul_0_2G29660 and ATTul_0_3G30210 and ATTul_0_4G15100 and ATTul_0_5G64820 and AtCg00070 and AtCg00080 and AtCg00220 and AtCg00300 and AtCg00550 and AtCg00560 and AtCg00570 and AtCg00580 and AtCg00690 and AtCg00700 | -
photosystem II | 2 H2O, water [chloroplast] + 4 H+, proton [chloroplast] + 4 Photon [chloroplast] + 2 Plastoquinone-9 [chloroplast] + 0.00585607 prot_G00237 [chloroplast] + 0.0043989 prot_G00266 [chloroplast] + 0.00847227 prot_G00352 [chloroplast] + 0.00851752 prot_G00360 [chloroplast] + 0.00411388 prot_G00580 [chloroplast] + 0.00354605 prot_G00643 [chloroplast] + 0.00334461 prot_G00708 [chloroplast] + 0.00747528 prot_G00957 [chloroplast] + 0.0106338 prot_G01275 [chloroplast] + 0.0033811 prot_G01591 [chloroplast] + 0.011988 prot_G01631 [chloroplast] + 0.0254697 prot_G01636 [chloroplast] + 0.0170967 prot_G01648 [chloroplast] + 0.0118793 prot_G01658 [chloroplast] + 0.00342562 prot_P56779 [chloroplast] + 0.00150243 prot_P56781 [chloroplast] + 0.0025454 prot_P56782 [chloroplast] + 0.00239724 prot_P56790 [chloroplast] + 0.00163125 prot_P60129 [chloroplast] + 0.00139477 prot_P61839 [chloroplast] + 0.00161446 prot_P62095 [chloroplast] + 0.00152104 prot_P62100 [chloroplast] + 0.00138054 prot_P62109 [chloroplast] + 0.00172321 prot_P62113 [chloroplast] → O2, oxygen [chloroplast] + 4 H+, proton [thylakoidLumen] + 2 Plastoquinol-9 [chloroplast] | several | 1.10.3.9 | ATTul_0_CG10040 and ATTul_0_CG10090 and ATTul_0_CG10260 and ATTul_0_CG10590 and ATTul_0_CG10600 and ATTul_0_1G15560 and ATTul_0_1G42870 and ATTul_0_1G60580 and ATTul_0_1G71310 and ATTul_0_2G14110 and ATTul_0_2G29660 and ATTul_0_3G30210 and ATTul_0_4G15100 and ATTul_0_5G64820 and AtCg00070 and AtCg00080 and AtCg00220 and AtCg00300 and AtCg00550 and AtCg00560 and AtCg00570 and AtCg00580 and AtCg00690 and AtCg00700 | -
photosystem II | 2 H2O, water [chloroplast] + 4 H+, proton [chloroplast] + 4 Photon [chloroplast] + 2 Plastoquinone-9 [chloroplast] + 0.00585607 prot_G00237 [chloroplast] + 0.0043989 prot_G00266 [chloroplast] + 0.00847227 prot_G00352 [chloroplast] + 0.00851752 prot_G00360 [chloroplast] + 0.00411388 prot_G00580 [chloroplast] + 0.00354605 prot_G00643 [chloroplast] + 0.00334461 prot_G00708 [chloroplast] + 0.00747528 prot_G00957 [chloroplast] + 0.0106338 prot_G01275 [chloroplast] + 0.0254697 prot_G01577 [chloroplast] + 0.0033811 prot_G01591 [chloroplast] + 0.011988 prot_G01631 [chloroplast] + 0.0118793 prot_G01658 [chloroplast] + 0.0170967 prot_G01665 [chloroplast] + 0.00342562 prot_P56779 [chloroplast] + 0.00150243 prot_P56781 [chloroplast] + 0.0025454 prot_P56782 [chloroplast] + 0.00239724 prot_P56790 [chloroplast] + 0.00163125 prot_P60129 [chloroplast] + 0.00139477 prot_P61839 [chloroplast] + 0.00161446 prot_P62095 [chloroplast] + 0.00152104 prot_P62100 [chloroplast] + 0.00138054 prot_P62109 [chloroplast] + 0.00172321 prot_P62113 [chloroplast] → O2, oxygen [chloroplast] + 4 H+, proton [thylakoidLumen] + 2 Plastoquinol-9 [chloroplast] | several | 1.10.3.9 | ATTul_0_CG10040 and ATTul_0_CG10090 and ATTul_0_CG10180 and ATTul_0_CG10600 and ATTul_0_CG10660 and ATTul_0_1G15560 and ATTul_0_1G42870 and ATTul_0_1G60580 and ATTul_0_1G71310 and ATTul_0_2G14110 and ATTul_0_2G29660 and ATTul_0_3G30210 and ATTul_0_4G15100 and ATTul_0_5G64820 and AtCg00070 and AtCg00080 and AtCg00220 and AtCg00300 and AtCg00550 and AtCg00560 and AtCg00570 and AtCg00580 and AtCg00690 and AtCg00700 | -
photosystem II | 2 H2O, water [chloroplast] + 4 H+, proton [chloroplast] + 4 Photon [chloroplast] + 2 Plastoquinone-9 [chloroplast] + 0.00585607 prot_G00237 [chloroplast] + 0.0043989 prot_G00266 [chloroplast] + 0.00847227 prot_G00352 [chloroplast] + 0.00840804 prot_G00479 [chloroplast] + 0.00411388 prot_G00580 [chloroplast] + 0.00354605 prot_G00643 [chloroplast] + 0.00334461 prot_G00708 [chloroplast] + 0.00721216 prot_G01189 [chloroplast] + 0.0106338 prot_G01275 [chloroplast] + 0.0118793 prot_G01579 [chloroplast] + 0.011988 prot_G01631 [chloroplast] + 0.0033811 prot_G01646 [chloroplast] + 0.0115804 prot_G01647 [chloroplast] + 0.0170967 prot_G01648 [chloroplast] + 0.00342562 prot_P56779 [chloroplast] + 0.00150243 prot_P56781 [chloroplast] + 0.0025454 prot_P56782 [chloroplast] + 0.00239724 prot_P56790 [chloroplast] + 0.00163125 prot_P60129 [chloroplast] + 0.00139477 prot_P61839 [chloroplast] + 0.00161446 prot_P62095 [chloroplast] + 0.00152104 prot_P62100 [chloroplast] + 0.00138054 prot_P62109 [chloroplast] + 0.00172321 prot_P62113 [chloroplast] → O2, oxygen [chloroplast] + 4 H+, proton [thylakoidLumen] + 2 Plastoquinol-9 [chloroplast] | several | 1.10.3.9 | ATTul_0_CG10090 and ATTul_0_CG10100 and ATTul_0_CG10590 and ATTul_0_CG10670 and ATTul_0_CG10850 and ATTul_0_1G42870 and ATTul_0_1G60580 and ATTul_0_1G71310 and ATTul_0_2G14110 and ATTul_0_2G29660 and ATTul_0_2G29840 and ATTul_0_3G30210 and ATTul_0_4G28750 and ATTul_0_5G64820 and AtCg00070 and AtCg00080 and AtCg00220 and AtCg00300 and AtCg00550 and AtCg00560 and AtCg00570 and AtCg00580 and AtCg00690 and AtCg00700 | -